# Carbon metabolism - Desulfovibrio subterraneus
KEGG pathway dsb01200
Organism: Desulfovibrio subterraneus (Prokaryotes > Bacteria > Thermodesulfobacteriota > Desulfovibrio)
The steps and any description are KEGG's general ones. This genome's genes are matched to them by orthology.
Class: Pathway map

## Pentose phosphate pathway (Pentose phosphate cycle) (module M00004, complete in this genome)
1. beta-D-Glucose 6-phosphate => D-Glucono-1,5-lactone 6-phosphate. beta-D-Glucose 6-phosphate + NADP+ <=> D-Glucono-1,5-lactone 6-phosphate + NADPH + H+ (R02736, EC 1.1.1.363, 1.1.1.49). Catalysed by glucose-6-phosphate 1-dehydrogenase: zwf (LN040_14160). Alternatively: beta-D-Glucose 6-phosphate + NAD+ <=> D-Glucono-1,5-lactone 6-phosphate + NADH + H+ (R10907, EC 1.1.1.363). Catalysed by glucose-6-phosphate 1-dehydrogenase: zwf.
2. D-Glucono-1,5-lactone 6-phosphate => 6-Phospho-D-gluconate. D-Glucono-1,5-lactone 6-phosphate + H2O <=> 6-Phospho-D-gluconate (R02035, EC 3.1.1.31). Catalysed by 6-phosphogluconolactonase: pgl (LN040_05120).
3. 6-Phospho-D-gluconate => D-Ribulose 5-phosphate. 6-Phospho-D-gluconate + NADP+ <=> D-Ribulose 5-phosphate + CO2 + NADPH + H+ (R01528, EC 1.1.1.44). Catalysed by 6-phosphogluconate dehydrogenase: gnd (LN040_14165). Alternatively: 6-Phospho-D-gluconate + NAD+ <=> D-Ribulose 5-phosphate + CO2 + NADH + H+ (R10221, EC 1.1.1.343). Catalysed by 6-phosphogluconate dehydrogenase: gnd.
4. D-Ribulose 5-phosphate <=> D-Xylulose 5-phosphate (R01529, EC 5.1.3.1). Catalysed by ribulose-phosphate 3-epimerase: rpe (LN040_06175).
5. From the product of step 3: D-Ribulose 5-phosphate <=> D-Ribose 5-phosphate. D-Ribose 5-phosphate <=> D-Ribulose 5-phosphate (R01056, EC 5.3.1.6). Catalysed by ribose 5-phosphate isomerase B: rpiB (LN040_03635).
6. D-Ribose 5-phosphate + D-Xylulose 5-phosphate <=> Sedoheptulose 7-phosphate + D-Glyceraldehyde 3-phosphate. Sedoheptulose 7-phosphate + D-Glyceraldehyde 3-phosphate <=> D-Ribose 5-phosphate + D-Xylulose 5-phosphate (R01641, EC 2.2.1.1). Catalysed by transketolase: tkt (LN040_06170).
7. Sedoheptulose 7-phosphate + D-Glyceraldehyde 3-phosphate <=> D-Erythrose 4-phosphate + D-Fructose 6-phosphate (R08575, EC 2.2.1.2). Catalysed by transaldolase: fsa (LN040_02590).
8. D-Erythrose 4-phosphate + D-Xylulose 5-phosphate <=> D-Fructose 6-phosphate + D-Glyceraldehyde 3-phosphate. D-Fructose 6-phosphate + D-Glyceraldehyde 3-phosphate <=> D-Erythrose 4-phosphate + D-Xylulose 5-phosphate (R01067, EC 2.2.1.1). Catalysed by transketolase: tkt.
9. D-Fructose 6-phosphate <=> alpha-D-Glucose 6-phosphate. alpha-D-Glucose 6-phosphate <=> D-Fructose 6-phosphate (R13199, EC 5.3.1.9). Catalysed by glucose-6-phosphate isomerase: LN040_08845.
10. alpha-D-Glucose 6-phosphate <=> beta-D-Glucose 6-phosphate (R02739, EC 5.3.1.9). Catalysed by glucose-6-phosphate isomerase: LN040_08845.

## Glycolysis (Embden-Meyerhof pathway), glucose => pyruvate (module M00001, complete in this genome)
1. alpha-D-Glucose => alpha-D-Glucose 6-phosphate. ATP + alpha-D-Glucose <=> ADP + alpha-D-Glucose 6-phosphate (R01786, EC 2.7.1.2). Catalysed by glucokinase: LN040_00915.
2. alpha-D-Glucose 6-phosphate <=> D-Fructose 6-phosphate. Reaction R13199 (LN040_08845), as in step 9 of module M00004.
3. D-Fructose 6-phosphate => D-Fructose 1,6-bisphosphate. ATP + D-Fructose 6-phosphate <=> ADP + D-Fructose 1,6-bisphosphate (R00756, EC 2.7.1.11). Catalysed by 6-phosphofructokinase 1: LN040_01425.
4. D-Fructose 1,6-bisphosphate <=> Glycerone phosphate + D-Glyceraldehyde 3-phosphate (R01068, EC 4.1.2.13). Catalysed by fructose-bisphosphate aldolase, class II: fba (LN040_01220); fructose-bisphosphate aldolase, class I: LN040_08810, LN040_12865; fructose-bisphosphate aldolase / 2-amino-3,7-dideoxy-D-threo-hept-6-ulosonate synthase: LN040_08755, LN040_08760.
5. Glycerone phosphate <=> D-Glyceraldehyde 3-phosphate. D-Glyceraldehyde 3-phosphate <=> Glycerone phosphate (R01015, EC 5.3.1.1). Catalysed by triosephosphate isomerase (TIM): tpiA (LN040_02680).
6. D-Glyceraldehyde 3-phosphate <=> 3-Phospho-D-glyceroyl phosphate. D-Glyceraldehyde 3-phosphate + Orthophosphate + NAD+ <=> 3-Phospho-D-glyceroyl phosphate + NADH + H+ (R01061, EC 1.2.1.12). Catalysed by glyceraldehyde 3-phosphate dehydrogenase (phosphorylating): gap (LN040_01215), LN040_01335, gap (LN040_15920).
7. 3-Phospho-D-glyceroyl phosphate <=> 3-Phospho-D-glycerate. ATP + 3-Phospho-D-glycerate <=> ADP + 3-Phospho-D-glyceroyl phosphate (R01512, EC 2.7.2.3). Catalysed by phosphoglycerate kinase: LN040_06165.
8. 3-Phospho-D-glycerate <=> 2-Phospho-D-glycerate. 2-Phospho-D-glycerate <=> 3-Phospho-D-glycerate (R01518, EC 5.4.2.11, 5.4.2.12). Catalysed by 2,3-bisphosphoglycerate-dependent phosphoglycerate mutase: gpmA (LN040_15320); 2,3-bisphosphoglycerate-independent phosphoglycerate mutase: gpmI (LN040_02305); 2,3-bisphosphoglycerate-independent phosphoglycerate mutase: LN040_05510.
9. 2-Phospho-D-glycerate <=> Phosphoenolpyruvate. 2-Phospho-D-glycerate <=> Phosphoenolpyruvate + H2O (R00658, EC 4.2.1.11). Catalysed by enolase 1/2/3: eno (LN040_09135), eno (LN040_17180).
10. Phosphoenolpyruvate => Pyruvate. ATP + Pyruvate <=> ADP + Phosphoenolpyruvate (R00200, EC 2.7.1.40). Catalysed by pyruvate kinase: pyk (LN040_15835), pyk (LN040_17185).

## Glycine cleavage system (module M00621, complete in this genome)
1. Glycine + Lipoylprotein <=> [Protein]-S8-aminomethyldihydrolipoyllysine + CO2 (R03425, EC 1.4.4.2). Catalysed by glycine cleavage system P protein (glycine dehydrogenase) subunit 1: gcvPA (LN040_01925); glycine cleavage system P protein (glycine dehydrogenase) subunit 2: gcvPB (LN040_01920).
2. [Protein]-S8-aminomethyldihydrolipoyllysine + Tetrahydrofolate <=> Dihydrolipoylprotein + 5,10-Methylenetetrahydrofolate + Ammonia (R04125, EC 2.1.2.10). Catalysed by glycine cleavage system T protein (aminomethyltransferase): gcvT (LN040_02715).
3. Dihydrolipoylprotein => Lipoylprotein. Dihydrolipoylprotein + NAD+ <=> Lipoylprotein + NADH + H+ (R03815, EC 1.8.1.4). Catalysed by dihydrolipoyl dehydrogenase: LN040_01915, lpdA (LN040_10850).
4. From the substrate of step 2: Glycine + Tetrahydrofolate => Ammonia + 5,10-Methylenetetrahydrofolate. Glycine + Tetrahydrofolate + NAD+ <=> 5,10-Methylenetetrahydrofolate + Ammonia + CO2 + NADH + H+ (R01221, EC 1.4.1.27). Catalysed by glycine cleavage system P protein (glycine dehydrogenase) subunit 1: gcvPA; glycine cleavage system P protein (glycine dehydrogenase) subunit 2: gcvPB; dihydrolipoyl dehydrogenase: LN040_01915, lpdA; glycine cleavage system T protein (aminomethyltransferase): gcvT; glycine cleavage system H protein: gcvH (LN040_01930), gcvH (LN040_10845).

## Citrate cycle, first carbon oxidation, oxaloacetate => 2-oxoglutarate (module M00010, complete in this genome)
1. Oxaloacetate + Acetyl-CoA <=> Citrate. Citrate + CoA <=> Acetyl-CoA + H2O + Oxaloacetate (R00351, EC 2.3.3.3). Catalysed by citrate (Re)-synthase: LN040_13705.
2. Citrate => Isocitrate. Citrate <=> cis-Aconitate + H2O (R01325, EC 4.2.1.3). Catalysed by aconitate hydratase A / 2-methylisocitrate dehydratase: LN040_05620. Then: Isocitrate <=> cis-Aconitate + H2O (R01900, EC 4.2.1.3). Catalysed by aconitate hydratase A / 2-methylisocitrate dehydratase: LN040_05620. Alternatively: Citrate <=> Isocitrate (R01324, EC 4.2.1.3). Catalysed by aconitate hydratase A / 2-methylisocitrate dehydratase: LN040_05620.
3. Isocitrate => 2-Oxoglutarate. Isocitrate + NADP+ <=> Oxalosuccinate + NADPH + H+ (R01899, EC 1.1.1.42). Catalysed by isocitrate dehydrogenase: icd (LN040_13915). Then: Oxalosuccinate <=> 2-Oxoglutarate + CO2 (R00268, EC 1.1.1.42). Catalysed by isocitrate dehydrogenase: icd. Alternatively: Isocitrate + NADP+ <=> 2-Oxoglutarate + CO2 + NADPH + H+ (R00267, EC 1.1.1.42). Catalysed by isocitrate dehydrogenase: icd.

## Pyruvate oxidation, pyruvate => acetyl-CoA (module M00307, complete in this genome)
1. Pyruvate + Thiamin diphosphate => 2-(alpha-Hydroxyethyl)thiamine diphosphate. Reaction R00014. No gene is listed for this step.
2. 2-(alpha-Hydroxyethyl)thiamine diphosphate + Enzyme N6-(lipoyl)lysine => [Dihydrolipoyllysine-residue acetyltransferase] S-acetyldihydrolipoyllysine + Thiamin diphosphate. Reaction R03270. No gene is listed for this step.
3. [Dihydrolipoyllysine-residue acetyltransferase] S-acetyldihydrolipoyllysine => Acetyl-CoA + Enzyme N6-(dihydrolipoyl)lysine. Reaction R02569. No gene is listed for this step.
Alternative to steps 1-3: Pyruvate => Acetyl-CoA. Pyruvate + CoA + NAD+ <=> Acetyl-CoA + CO2 + NADH + H+ (R00209, EC 1.2.1.104). Catalysed by dihydrolipoyl dehydrogenase: LN040_01915, lpdA. Alternatively: 2 Reduced ferredoxin + Acetyl-CoA + CO2 + 2 H+ <=> 2 Oxidized ferredoxin + Pyruvate + CoA (R01196, EC 1.2.7.1, 1.2.7.11). Catalysed by 2-oxoglutarate/2-oxoacid ferredoxin oxidoreductase subunit alpha: LN040_01520, LN040_04090, LN040_12560, LN040_12630; 2-oxoglutarate/2-oxoacid ferredoxin oxidoreductase subunit beta: LN040_01525, LN040_04085, LN040_12555, LN040_12625; pyruvate-ferredoxin/flavodoxin oxidoreductase: nifJ (LN040_09370). Alternatively: Pyruvate + CoA + Oxidized flavodoxin <=> Acetyl-CoA + CO2 + Reduced flavodoxin (R10866, EC 1.2.8.1). Catalysed by pyruvate-ferredoxin/flavodoxin oxidoreductase: nifJ.
4. Enzyme N6-(dihydrolipoyl)lysine => Enzyme N6-(lipoyl)lysine. Enzyme N6-(dihydrolipoyl)lysine + NAD+ <=> Enzyme N6-(lipoyl)lysine + NADH + H+ (R07618, EC 1.8.1.4). Catalysed by dihydrolipoyl dehydrogenase: LN040_01915, lpdA.

## Cysteine biosynthesis, serine => cysteine (module M00021, complete in this genome)
1. L-Serine => O-Acetyl-L-serine. L-Serine + Acetyl-CoA <=> O-Acetyl-L-serine + CoA (R00586, EC 2.3.1.30). Catalysed by serine O-acetyltransferase: LN040_07595.
2. O-Acetyl-L-serine + Hydrogen sulfide => L-Cysteine. O-Acetyl-L-serine + Hydrogen sulfide <=> L-Cysteine + Acetate (R00897, EC 2.5.1.47). Catalysed by cysteine synthase: cysK (LN040_07600).

## Phosphate acetyltransferase-acetate kinase pathway, acetyl-CoA => acetate (module M00579, complete in this genome)
1. Acetyl-CoA <=> Acetyl phosphate. Acetyl-CoA + Orthophosphate <=> CoA + Acetyl phosphate (R00230, EC 2.3.1.8). Catalysed by phosphate acetyltransferase: pta (LN040_09390).
2. Acetyl phosphate <=> Acetate. ATP + Acetate <=> ADP + Acetyl phosphate (R00315, EC 2.7.2.1). Catalysed by acetate kinase: LN040_09395.

## Reductive pentose phosphate cycle (Calvin cycle) (module M00165, partly present)
1. CO2 + D-Ribulose 1,5-bisphosphate => 3-Phospho-D-glycerate. Reaction R00024. No gene is listed for this step.
2. 3-Phospho-D-glycerate <=> 3-Phospho-D-glyceroyl phosphate. Reaction R01512 (LN040_06165), as in step 7 of module M00001.
3. 3-Phospho-D-glyceroyl phosphate <=> D-Glyceraldehyde 3-phosphate. Reaction R01061 (gap, LN040_01335), as in step 6 of module M00001.
4. D-Glyceraldehyde 3-phosphate <=> Glycerone phosphate. Reaction R01015 (tpiA), as in step 5 of module M00001.
5. D-Glyceraldehyde 3-phosphate + Glycerone phosphate <=> D-Fructose 1,6-bisphosphate. Reaction R01068 (fba, LN040_08810, LN040_12865, LN040_08755, LN040_08760), as in step 4 of module M00001.
6. D-Fructose 1,6-bisphosphate => D-Fructose 6-phosphate. D-Fructose 1,6-bisphosphate + H2O <=> D-Fructose 6-phosphate + Orthophosphate (R00762, EC 3.1.3.11). Catalysed by fructose-1,6-bisphosphatase II: glpX (LN040_04125); fructose-1,6-bisphosphatase I: fbp (LN040_02500).
7. D-Fructose 6-phosphate + D-Glyceraldehyde 3-phosphate <=> D-Erythrose 4-phosphate + D-Xylulose 5-phosphate. Reaction R01067 (tkt), as in step 8 of module M00004.
8. D-Erythrose 4-phosphate + Glycerone phosphate => Sedoheptulose 1,7-bisphosphate. Sedoheptulose 1,7-bisphosphate <=> Glycerone phosphate + D-Erythrose 4-phosphate (R01829, EC 4.1.2.13). Catalysed by fructose-bisphosphate aldolase, class II: fba; fructose-bisphosphate aldolase, class I: LN040_08810, LN040_12865.
9. From the product of step 7: D-Erythrose 4-phosphate + D-Fructose 6-phosphate <=> Sedoheptulose 7-phosphate + D-Glyceraldehyde 3-phosphate. Reaction R08575 (fsa), as in step 7 of module M00004.
10. From the product of step 8: Sedoheptulose 1,7-bisphosphate => Sedoheptulose 7-phosphate. Reaction R01845. No gene is listed for this step.
11. Sedoheptulose 7-phosphate + D-Glyceraldehyde 3-phosphate <=> D-Ribose 5-phosphate + D-Xylulose 5-phosphate. Reaction R01641 (tkt), as in step 6 of module M00004.
12. D-Ribose 5-phosphate <=> D-Ribulose 5-phosphate. Reaction R01056 (rpiB), as in step 5 of module M00004.
13. From the product of step 11: D-Xylulose 5-phosphate <=> D-Ribulose 5-phosphate. Reaction R01529 (rpe), as in step 4 of module M00004.
14. D-Ribulose 5-phosphate => D-Ribulose 1,5-bisphosphate. Reaction R01523. No gene is listed for this step.

## Reductive citrate cycle (Arnon-Buchanan cycle) (module M00173, partly present)
1. Acetyl-CoA <=> Pyruvate. Reaction R01196 (LN040_01520, LN040_04090, LN040_12560, LN040_12630, LN040_01525, LN040_04085, LN040_12555, LN040_12625, nifJ), as in the alternative to steps 1-3 of module M00307. Alternatively: Reaction R10866 (nifJ), as in the alternative to steps 1-3 of module M00307.
2. Pyruvate => Phosphoenolpyruvate. ATP + Pyruvate + H2O <=> AMP + Phosphoenolpyruvate + Orthophosphate (R00199, EC 2.7.9.2). Catalysed by pyruvate, water dikinase: LN040_02440, LN040_09620, LN040_09645, LN040_10645, LN040_10660, LN040_14300, LN040_14410.
3. Phosphoenolpyruvate => Oxaloacetate. Reaction R00345. No gene is listed for this step.
Alternative to steps 2-3: Pyruvate => Oxaloacetate. ATP + Pyruvate + HCO3- <=> ADP + Orthophosphate + Oxaloacetate (R00344, EC 6.4.1.1). Catalysed by pyruvate carboxylase: LN040_02435.
4. Oxaloacetate <=> (S)-Malate. Reaction R00342. No gene is listed for this step.
5. (S)-Malate <=> Fumarate. (S)-Malate <=> Fumarate + H2O (R01082, EC 4.2.1.2). Catalysed by fumarate hydratase subunit alpha: LN040_12015; fumarate hydratase subunit beta: LN040_12010; fumarate hydratase, class II: fumC (LN040_13725).
6. Fumarate <=> Succinate. Reaction R02164 or R00402. No gene is listed for this step.
7. Succinate <=> Succinyl-CoA. ATP + Succinate + CoA <=> ADP + Orthophosphate + Succinyl-CoA (R00405, EC 6.2.1.5). Catalysed by succinyl-CoA synthetase alpha subunit: sucD (LN040_01260).
8. Succinyl-CoA <=> 2-Oxoglutarate. 2 Reduced ferredoxin + Succinyl-CoA + CO2 + 2 H+ <=> 2 Oxidized ferredoxin + 2-Oxoglutarate + CoA (R01197, EC 1.2.7.11, 1.2.7.3). Catalysed by 2-oxoglutarate/2-oxoacid ferredoxin oxidoreductase subunit alpha: LN040_01520, LN040_04090, LN040_12560, LN040_12630; 2-oxoglutarate/2-oxoacid ferredoxin oxidoreductase subunit beta: LN040_01525, LN040_04085, LN040_12555, LN040_12625; 2-oxoglutarate ferredoxin oxidoreductase subunit delta: LN040_01515, LN040_12565, LN040_12635; 2-oxoglutarate ferredoxin oxidoreductase subunit gamma: LN040_01530, LN040_12550, LN040_12620.
9. 2-Oxoglutarate <=> Isocitrate. Reaction R00267 (icd), as in step 3 of module M00010.
10. Isocitrate => cis-Aconitate. Reaction R01900 (LN040_05620), as in step 2 of module M00010.
11. cis-Aconitate => Citrate. Reaction R01325 (LN040_05620), as in step 2 of module M00010.
12. Citrate => (3S)-Citryl-CoA. Reaction R01322. No gene is listed for this step.
13. (3S)-Citryl-CoA => Oxaloacetate + Acetyl-CoA. Reaction R00354. No gene is listed for this step.

## Reductive acetyl-CoA pathway (Wood-Ljungdahl pathway) (module M00377, partly present)
1. CO2 <=> CO. CO + H2O + 2 Oxidized ferredoxin <=> CO2 + 2 Reduced ferredoxin + 2 H+ (R07157, EC 1.2.7.4). Catalysed by anaerobic carbon-monoxide dehydrogenase iron sulfur subunit: LN040_02185; anaerobic carbon-monoxide dehydrogenase catalytic subunit: cooS (LN040_10065), cooS (LN040_11210), LN040_11220.
2. From the substrate of step 1: CO2 => Formate. Reaction R00134 or R12754. No gene is listed for this step.
3. Formate + Tetrahydrofolate => 10-Formyltetrahydrofolate. Tetrahydrofolate + Formate + ATP <=> ADP + Orthophosphate + 10-Formyltetrahydrofolate (R00943, EC 6.3.4.3). Catalysed by formate--tetrahydrofolate ligase: LN040_16545.
4. 10-Formyltetrahydrofolate => 5,10-Methenyltetrahydrofolate. 5,10-Methenyltetrahydrofolate + H2O <=> 10-Formyltetrahydrofolate + H+ (R01655, EC 3.5.4.9). Catalysed by methylenetetrahydrofolate dehydrogenase (NADP+) / methenyltetrahydrofolate cyclohydrolase: folD (LN040_16550).
5. 5,10-Methenyltetrahydrofolate => 5,10-Methylenetetrahydrofolate. 5,10-Methylenetetrahydrofolate + NADP+ <=> 5,10-Methenyltetrahydrofolate + NADPH (R01220, EC 1.5.1.5). Catalysed by methylenetetrahydrofolate dehydrogenase (NADP+) / methenyltetrahydrofolate cyclohydrolase: folD.
6. 5,10-Methylenetetrahydrofolate => 5-Methyltetrahydrofolate. 5-Methyltetrahydrofolate + NAD+ <=> 5,10-Methylenetetrahydrofolate + NADH + H+ (R07168, EC 1.5.1.54). Catalysed by methylenetetrahydrofolate reductase (NADH): metF (LN040_03345).
7. CO + 5-Methyltetrahydrofolate => Tetrahydrofolate + Acetyl-CoA. Reaction R02289 then R08433 or R10243. No gene is listed for this step.

## Further reactions
Acetyl-CoA => Malonyl-CoA. ATP + Acetyl-CoA + HCO3- <=> ADP + Orthophosphate + Malonyl-CoA (R00742, EC 6.4.1.2). Catalysed by acetyl-CoA carboxylase carboxyl transferase subunit alpha: LN040_00455.
Glycine => L-Serine. 5,10-Methylenetetrahydrofolate + Glycine + H2O <=> Tetrahydrofolate + L-Serine (R00945, EC 2.1.2.1). Catalysed by glycine hydroxymethyltransferase: LN040_17640.
Hydroxypyruvate => D-Glycerate. D-Glycerate + NAD+ <=> Hydroxypyruvate + NADH + H+ (R01388, EC 1.1.1.29). Catalysed by glycerate dehydrogenase: LN040_04350.
D-Glycerate => 2-Phospho-D-glycerate. D-Glycerate + ATP <=> 2-Phospho-D-glycerate + ADP (R08572, EC 2.7.1.165). Catalysed by glycerate 2-kinase: LN040_06620.
CO2 <=> Formylmethanofuran. Formylmethanofuran + 2 Oxidized ferredoxin + H2O <=> Methanofuran + 2 Reduced ferredoxin + CO2 + 2 H+ (R03015, EC 1.2.7.12). Catalysed by formylmethanofuran dehydrogenase subunit E: LN040_08150, LN040_17570.
Coenzyme M 7-mercaptoheptanoylthreonine-phosphate heterodisulfide => Coenzyme B + Coenzyme M. Coenzyme B + Coenzyme M + 2 Oxidized ferredoxin <=> Coenzyme M 7-mercaptoheptanoylthreonine-phosphate heterodisulfide + 2 Reduced ferredoxin + 2 H+ (R11931, EC 1.8.7.3). Catalysed by heterodisulfide reductase subunit A2: LN040_10940, LN040_11975, LN040_16915; heterodisulfide reductase subunit B2: LN040_10945, LN040_16910; heterodisulfide reductase subunit C2: LN040_10950, LN040_16905.
Coenzyme M 7-mercaptoheptanoylthreonine-phosphate heterodisulfide => Coenzyme B + Coenzyme M. Coenzyme B + Coenzyme M + 2 Coenzyme F420 + 2 Reduced ferredoxin + 2 H+ <=> Coenzyme M 7-mercaptoheptanoylthreonine-phosphate heterodisulfide + 2 Reduced coenzyme F420 + 2 Oxidized ferredoxin (R11928, EC 1.8.98.4). Catalysed by heterodisulfide reductase subunit A2: LN040_10940, LN040_11975, LN040_16915; heterodisulfide reductase subunit B2: LN040_10945, LN040_16910; heterodisulfide reductase subunit C2: LN040_10950, LN040_16905.
Coenzyme M 7-mercaptoheptanoylthreonine-phosphate heterodisulfide => Coenzyme B + Coenzyme M. Coenzyme B + Coenzyme M + 2 Reduced ferredoxin + 2 H+ <=> Coenzyme M 7-mercaptoheptanoylthreonine-phosphate heterodisulfide + 2 Oxidized ferredoxin + 2 Hydrogen (R11943, EC 1.8.98.5). Catalysed by heterodisulfide reductase subunit A2: LN040_10940, LN040_11975, LN040_16915; heterodisulfide reductase subunit B2: LN040_10945, LN040_16910; heterodisulfide reductase subunit C2: LN040_10950, LN040_16905; F420-non-reducing hydrogenase iron-sulfur subunit: LN040_10935, LN040_11970, LN040_16920.
Coenzyme M 7-mercaptoheptanoylthreonine-phosphate heterodisulfide => Coenzyme B + Coenzyme M. Coenzyme B + Coenzyme M + 2 Reduced ferredoxin + 2 CO2 + 2 H+ <=> Coenzyme M 7-mercaptoheptanoylthreonine-phosphate heterodisulfide + 2 Oxidized ferredoxin + 2 Formate (R11944, EC 1.8.98.6). Catalysed by heterodisulfide reductase subunit A2: LN040_10940, LN040_11975, LN040_16915; heterodisulfide reductase subunit B2: LN040_10945, LN040_16910; heterodisulfide reductase subunit C2: LN040_10950, LN040_16905; F420-non-reducing hydrogenase iron-sulfur subunit: LN040_10935, LN040_11970, LN040_16920.
Acetate => Acetyl-CoA. ATP + Acetate + CoA <=> AMP + Diphosphate + Acetyl-CoA (R00235, EC 6.2.1.1). Catalysed by acetyl-CoA synthetase: LN040_00015, acs (LN040_06115), acs (LN040_14355).
(S)-Malate <=> Pyruvate + CO2. (S)-Malate + NADP+ <=> Pyruvate + CO2 + NADPH + H+ (R00216, EC 1.1.1.40). Catalysed by malate dehydrogenase (oxaloacetate-decarboxylating)(NADP+): LN040_12005.
D-Ribose 5-phosphate <=> 5-Phospho-alpha-D-ribose 1-diphosphate. ATP + D-Ribose 5-phosphate <=> AMP + 5-Phospho-alpha-D-ribose 1-diphosphate (R01049, EC 2.7.6.1). Catalysed by ribose-phosphate pyrophosphokinase: LN040_03665.
(Z)-But-2-ene-1,2,3-tricarboxylate <=> (2S,3R)-3-Hydroxybutane-1,2,3-tricarboxylate. (2S,3R)-3-Hydroxybutane-1,2,3-tricarboxylate <=> (Z)-But-2-ene-1,2,3-tricarboxylate + H2O (R04425, EC 4.2.1.99). Catalysed by aconitate hydratase A / 2-methylisocitrate dehydratase: LN040_05620.
(S)-Malate <=> Acetyl-CoA + Glyoxylate. (S)-Malate + CoA <=> Acetyl-CoA + H2O + Glyoxylate (R00472, EC 2.3.3.9). Catalysed by malate synthase: LN040_11815.
D-Glyceraldehyde => D-Glycerate. D-Glyceraldehyde + H2O + Oxidized ferredoxin <=> D-Glycerate + H+ + Reduced ferredoxin (R08571, EC 1.2.7.5). Catalysed by aldehyde:ferredoxin oxidoreductase: LN040_00615, LN040_10915, LN040_14635.
2-Oxoglutarate => Succinyl-CoA. 2-Oxoglutarate + CoA + NAD+ <=> Succinyl-CoA + CO2 + NADH + H+ (R08549, EC 1.2.1.105). Catalysed by dihydrolipoyl dehydrogenase: LN040_01915, lpdA.
alpha-D-Glucose 6-phosphate <=> beta-D-Fructose 6-phosphate (R02740, EC 5.3.1.9). Catalysed by glucose-6-phosphate isomerase: LN040_08845.
L-Serine => Ammonia + Pyruvate. L-Serine <=> Pyruvate + Ammonia (R00220, EC 4.3.1.17). Catalysed by L-serine dehydratase: LN040_00565, LN040_00570, LN040_13225.
Formylmethanofuran => Formate. Formylmethanofuran + H2O <=> Formate + Methanofuran (R08060, EC 1.2.7.12). Catalysed by formylmethanofuran dehydrogenase subunit E: LN040_08150, LN040_17570.
Formate => CO2. Formate + NAD+ <=> H+ + CO2 + NADH (R00519, EC 1.17.1.9). Catalysed by formate dehydrogenase major subunit: fdnG (LN040_05980), fdnG (LN040_06010), fdnG (LN040_17535), fdnG (LN040_17550); formate dehydrogenase iron-sulfur subunit: LN040_05985, LN040_06015, LN040_17540, LN040_17555; formate dehydrogenase subunit gamma: LN040_01700.

## Modules complete in this genome
Cysteine biosynthesis, serine => cysteine (M00021)
Citrate cycle, first carbon oxidation, oxaloacetate => 2-oxoglutarate (M00010)
Glycolysis, core module involving three-carbon compounds (M00002)
Pentose phosphate pathway (Pentose phosphate cycle) (M00004)
PRPP biosynthesis, ribose-5P => PRPP (M00005)
Pentose phosphate pathway, oxidative phase, glucose-6P => ribulose-5P (M00006)
Glycolysis (Embden-Meyerhof pathway), glucose => pyruvate (M00001)
Pentose phosphate pathway, non-oxidative phase, fructose-6P => ribose-5P (M00007)
Glycine cleavage system (M00621)
Phosphate acetyltransferase-acetate kinase pathway, acetyl-CoA => acetate (M00579)
Pyruvate oxidation, pyruvate => acetyl-CoA (M00307)
